Cardiolipin Biosynthesis CL(16:1(11Z)/16:1(11Z)/20:0/20:1(13Z)) (PW012679)

Organism: Saccharomyces cerevisiae S288C
Source: YMDB

Proteins:
Probable 1-acyl-sn-glycerol-3-phosphate acyltransferase (SLC1, YDL052C, P33333); Glycerol-3-phosphate O-acyltransferase 1 (GPT1, YBL011W, P32784); Glycerol-3-phosphate O-acyltransferase 2 (GPT2, YKR067W, P36148); Lysophospholipid acyltransferase (ALE1, YOR175C, Q08548); CDP-diacylglycerol--glycerol-3-phosphate 3-phosphatidyltransferase (PGS1, YCL004W, P25578); Phosphatidate cytidylyltransferase (CDS1, YBR029C, P38221); Cardiolipin synthase (CRD1, YDL142C, Q07560); Lipase 5 (TGL5, YOR081C, Q12043); Lipase 4 (TGL4, YKR089C, P36165); Phosphatidylglycerophosphatase GEP4, mitochondrial (GEP4, YHR100C, P38812); Taz1p (N1NWI7); Cld1p (N1P9W4); Mitochondrial distribution and morphology protein 35 (MDM35, YKL053C-A, O60200); Mitochondrial distribution and morphology protein 10 (MDM10, YAL010C, P18409); Maintenance of mitochondrial morphology protein 1 (MMM1, YLL006W, P41800); Mitochondrial distribution and morphology protein 34 (MDM34, YGL219C, P53083); Phosphatidate cytidylyltransferase, mitochondrial (TAM41, YGR046W, P53230); Protein UPS1, mitochondrial (UPS1, YLR193C, Q05776); Lysophosphatidic acid:oleoyl-CoA acyltransferase 1 (LOA1, YPR139C, Q06508); Mitochondrial distribution and morphology protein 12 (MDM12, YOL009C, Q92328)

Metabolites:
Coenzyme A; Glycerol 3-phosphate; Pyrophosphate; LPA(16:0/0:0); Cytidine triphosphate; Palmityl-CoA; Dihydroxyacetone phosphate; Cytidine monophosphate; NADPH; NADP; hexadec-2-enoyl-CoA; palmitoyl-CoA; hydron; water; phosphate; PA(16:0/16:1(9Z)); CL(16:1(11Z)/16:1(11Z)/20:0/20:1(13Z)); 1-MLCL(0:0/16:0/16:0/16:0); 2-MLCL(16:0/16:0/16:0/0:0); CDP-DG(16:1(11Z)/16:1(11Z)); CDP-DG(20:0/20:1(13Z)); PA(16:1(11Z)/16:1(11Z)); PGP(16:1(11Z)/16:1(11Z)); PG(16:1(11Z)/16:1(11Z)); Glycerone phosphate

Reactions of these enzymes among the pathway's metabolites:
1. PA(16:1(11Z)/16:1(11Z)) + Hydrogen Ion + Cytidine triphosphate => Pyrophosphate + CDP-DG(16:1(11Z)/16:1(11Z)); enzyme: Phosphatidate cytidylyltransferase (CDS1), Phosphatidate cytidylyltransferase, mitochondrial (TAM41)
2. CDP-DG(16:1(11Z)/16:1(11Z)) + Glycerol 3-phosphate => PGP(16:1(11Z)/16:1(11Z)) + Hydrogen Ion + Cytidine monophosphate; enzyme: CDP-diacylglycerol--glycerol-3-phosphate 3-phosphatidyltransferase (PGS1)
3. PGP(16:1(11Z)/16:1(11Z)) + Water => Phosphate + PG(16:1(11Z)/16:1(11Z)); enzyme: Phosphatidylglycerophosphatase GEP4, mitochondrial (GEP4)
4. PG(16:1(11Z)/16:1(11Z)) + CDP-DG(20:0/20:1(13Z)) => Cytidine monophosphate + Hydrogen Ion + CL(16:1(11Z)/16:1(11Z)/20:0/20:1(13Z)); enzyme: Cardiolipin synthase (CRD1)
5. CL(16:1(11Z)/16:1(11Z)/20:0/20:1(13Z)) => 1-MLCL(0:0/16:0/16:0/16:0); enzyme: Cld1p (N1P9W4)
6. 2-MLCL(16:0/16:0/16:0/0:0) => CL(16:1(11Z)/16:1(11Z)/20:0/20:1(13Z)); enzyme: Taz1p (N1NWI7)